Peptidoglycan biosynthesis - Stenotrophomonas maltophilia R551-3
KEGG pathway smt00550
Organism: Stenotrophomonas maltophilia R551-3 (Prokaryotes > Bacteria > other Gammaproteobacteria > Stenotrophomonas)
Genes are placed on KEGG's reference pathway by orthology. The organism may not use every step.
Class: Metabolism > Glycan biosynthesis and metabolism

Peptidoglycan is a macromolecule made of long aminosugar strands cross-linked by short peptides. It forms the cell wall in bacteria surrounding the cytoplasmic membrane. The glycan strands are typically comprised of repeating N-acetylglucosamine (GlcNAc) and N-acetylmuramic acid (MurNAc) disaccharides. Each MurNAc is linked to a peptide of three to five amino acid residues. Disaccharide subunits are first assembled on the cytoplasmic side of the bacterial membrane on a polyisoprenoid anchor (lipid I and II). Polymerization of disaccharide subunits by transglycosylases and cross-linking of glycan strands by transpeptidases occur on the other side of the membrane. Bacterial cell wall biosynthesis inhibitors form a major class of antibiotics.

## Reactions
UDP-N-acetyl-alpha-D-glucosamine => UDP-N-acetyl-3-(1-carboxyvinyl)-D-glucosamine. Phosphoenolpyruvate + UDP-N-acetyl-alpha-D-glucosamine <=> UDP-N-acetyl-3-(1-carboxyvinyl)-D-glucosamine + Orthophosphate (R00660, EC 2.5.1.7). Catalysed by UDP-N-acetylglucosamine 1-carboxyvinyltransferase: Smal_0961.
UDP-N-acetyl-3-(1-carboxyvinyl)-D-glucosamine => UDP-N-acetylmuramate. UDP-N-acetylmuramate + NAD+ <=> UDP-N-acetyl-3-(1-carboxyvinyl)-D-glucosamine + NADH + H+ (R03191, EC 1.3.1.98). Catalysed by UDP-N-acetylmuramate dehydrogenase: Smal_1723.
UDP-N-acetylmuramate => UDP-N-acetylmuramoyl-L-alanine. ATP + UDP-N-acetylmuramate + L-Alanine <=> ADP + Orthophosphate + UDP-N-acetylmuramoyl-L-alanine (R03193, EC 6.3.2.8). Catalysed by UDP-N-acetylmuramate--alanine ligase: Smal_0603.
UDP-N-acetylmuramoyl-L-alanyl-gamma-D-glutamyl-L-lysine + D-Alanyl-D-alanine => UDPMurNAc(oyl-L-Ala-D-gamma-Glu-L-Lys-D-Ala-D-Ala). ATP + UDP-N-acetylmuramoyl-L-alanyl-gamma-D-glutamyl-L-lysine + D-Alanyl-D-alanine <=> ADP + Orthophosphate + UDPMurNAc(oyl-L-Ala-D-gamma-Glu-L-Lys-D-Ala-D-Ala) (R04573, EC 6.3.2.10). Catalysed by UDP-N-acetylmuramoyl-tripeptide--D-alanyl-D-alanine ligase: Smal_0599.
UDPMurNAc(oyl-L-Ala-D-gamma-Glu-L-Lys-D-Ala-D-Ala) + di-trans,poly-cis-Undecaprenyl phosphate => MurAc(oyl-L-Ala-D-gamma-Glu-L-Lys-D-Ala-D-Ala)-diphospho-undecaprenol. UDPMurNAc(oyl-L-Ala-D-gamma-Glu-L-Lys-D-Ala-D-Ala) + di-trans,poly-cis-Undecaprenyl phosphate <=> UMP + MurAc(oyl-L-Ala-D-gamma-Glu-L-Lys-D-Ala-D-Ala)-diphospho-undecaprenol (R05629, EC 2.7.8.13). Catalysed by phospho-N-acetylmuramoyl-pentapeptide-transferase: Smal_0600.
MurAc(oyl-L-Ala-D-gamma-Glu-L-Lys-D-Ala-D-Ala)-diphospho-undecaprenol => Undecaprenyl-diphospho-N-acetylmuramoyl-(N-acetylglucosamine)-L-alanyl-gamma-D-glutamyl-L-lysyl-D-alanyl-D-alanine. MurAc(oyl-L-Ala-D-gamma-Glu-L-Lys-D-Ala-D-Ala)-diphospho-undecaprenol + UDP-N-acetyl-alpha-D-glucosamine <=> Undecaprenyl-diphospho-N-acetylmuramoyl-(N-acetylglucosamine)-L-alanyl-gamma-D-glutamyl-L-lysyl-D-alanyl-D-alanine + UDP (R05662, EC 2.4.1.227). Catalysed by UDP-N-acetylglucosamine--N-acetylmuramyl-(pentapeptide) pyrophosphoryl-undecaprenol N-acetylglucosamine transferase: Smal_0602.
UDP-N-acetylmuramoyl-L-alanyl-D-glutamate => UDP-N-acetylmuramoyl-L-alanyl-gamma-D-glutamyl-meso-2,6-diaminopimelate. ATP + UDP-N-acetylmuramoyl-L-alanyl-D-glutamate + meso-2,6-Diaminoheptanedioate <=> ADP + Orthophosphate + UDP-N-acetylmuramoyl-L-alanyl-gamma-D-glutamyl-meso-2,6-diaminopimelate (R02788, EC 6.3.2.13). Catalysed by UDP-N-acetylmuramoyl-L-alanyl-D-glutamate--2,6-diaminopimelate ligase: Smal_0598.
UDP-N-acetylmuramoyl-L-alanyl-gamma-D-glutamyl-meso-2,6-diaminopimelate + D-Alanyl-D-alanine => UDP-N-acetylmuramoyl-L-alanyl-D-glutamyl-6-carboxy-L-lysyl-D-alanyl-D-alanine. ATP + UDP-N-acetylmuramoyl-L-alanyl-gamma-D-glutamyl-meso-2,6-diaminopimelate + D-Alanyl-D-alanine <=> ADP + Orthophosphate + UDP-N-acetylmuramoyl-L-alanyl-D-glutamyl-6-carboxy-L-lysyl-D-alanyl-D-alanine (R04617, EC 6.3.2.10). Catalysed by UDP-N-acetylmuramoyl-tripeptide--D-alanyl-D-alanine ligase: Smal_0599.
UDP-N-acetylmuramoyl-L-alanyl-D-glutamyl-6-carboxy-L-lysyl-D-alanyl-D-alanine + di-trans,poly-cis-Undecaprenyl phosphate => Undecaprenyl-diphospho-N-acetylmuramoyl-L-alanyl-D-glutamyl-meso-2,6-diaminopimeloyl-D-alanyl-D-alanine. UDP-N-acetylmuramoyl-L-alanyl-D-glutamyl-6-carboxy-L-lysyl-D-alanyl-D-alanine + di-trans,poly-cis-Undecaprenyl phosphate <=> UMP + Undecaprenyl-diphospho-N-acetylmuramoyl-L-alanyl-D-glutamyl-meso-2,6-diaminopimeloyl-D-alanyl-D-alanine (R05630, EC 2.7.8.13). Catalysed by phospho-N-acetylmuramoyl-pentapeptide-transferase: Smal_0600.
Undecaprenyl-diphospho-N-acetylmuramoyl-L-alanyl-D-glutamyl-meso-2,6-diaminopimeloyl-D-alanyl-D-alanine => Undecaprenyl-diphospho-N-acetylmuramoyl-(N-acetylglucosamine)-L-alanyl-D-glutamyl-meso-2,6-diaminopimeloyl-D-alanyl-D-alanine. Undecaprenyl-diphospho-N-acetylmuramoyl-L-alanyl-D-glutamyl-meso-2,6-diaminopimeloyl-D-alanyl-D-alanine + UDP-N-acetyl-alpha-D-glucosamine <=> Undecaprenyl-diphospho-N-acetylmuramoyl-(N-acetylglucosamine)-L-alanyl-D-glutamyl-meso-2,6-diaminopimeloyl-D-alanyl-D-alanine + UDP (R05032, EC 2.4.1.227). Catalysed by UDP-N-acetylglucosamine--N-acetylmuramyl-(pentapeptide) pyrophosphoryl-undecaprenol N-acetylglucosamine transferase: Smal_0602.
UDP-N-acetylmuramoyl-L-alanine => UDP-N-acetyl-alpha-D-muramoyl-L-alanyl-L-glutamate. ATP + UDP-N-acetylmuramoyl-L-alanine + L-Glutamate <=> ADP + Orthophosphate + UDP-N-acetyl-alpha-D-muramoyl-L-alanyl-L-glutamate (R12272, EC 6.3.2.53). Catalysed by UDP-N-acetylmuramoyl-L-alanine---L-glutamate ligase: Smal_1013.
UDP-N-acetyl-alpha-D-muramoyl-L-alanyl-L-glutamate => UDP-N-acetylmuramoyl-L-alanyl-D-glutamate. ATP + UDP-N-acetyl-alpha-D-muramoyl-L-alanyl-L-glutamate + H2O <=> AMP + Diphosphate + UDP-N-acetylmuramoyl-L-alanyl-D-glutamate (R12271, EC 5.1.1.23). Catalysed by UDP-N-acetyl-alpha-D-muramoyl-L-alanyl-L-glutamate epimerase: Smal_1012.
UDP-N-acetyl-3-(1-carboxyvinyl)-D-glucosamine => UDP-N-acetylmuramate. UDP-N-acetylmuramate + NADP+ <=> UDP-N-acetyl-3-(1-carboxyvinyl)-D-glucosamine + NADPH + H+ (R03192, EC 1.3.1.98). Catalysed by UDP-N-acetylmuramate dehydrogenase: Smal_1723.
D-Alanine <=> D-Alanyl-D-alanine. ATP + 2 D-Alanine <=> ADP + Orthophosphate + D-Alanyl-D-alanine (R01150, EC 6.3.2.4). Catalysed by D-alanine-D-alanine ligase: Smal_0173, Smal_0604.
trans,trans-Farnesyl diphosphate => di-trans,poly-cis-Undecaprenyl diphosphate. trans,trans-Farnesyl diphosphate + 8 Isopentenyl diphosphate <=> di-trans,poly-cis-Undecaprenyl diphosphate + 8 Diphosphate (R06447, EC 2.5.1.31). Catalysed by undecaprenyl diphosphate synthase: Smal_1261.
di-trans,poly-cis-Undecaprenyl diphosphate => di-trans,poly-cis-Undecaprenyl phosphate. di-trans,poly-cis-Undecaprenyl diphosphate + H2O <=> di-trans,poly-cis-Undecaprenyl phosphate + Orthophosphate (R05627, EC 3.6.1.27). Catalysed by undecaprenyl-diphosphatase: Smal_0108; undecaprenyl-diphosphatase: Smal_0817.

## Other genes on the map
Smal_3058: monofunctional biosynthetic peptidoglycan transglycosylase [K03814; EC 2.4.99.28]
Smal_3241: penicillin-binding protein, 1A family [K05366; EC 2.4.99.28, 3.4.16.4]
Smal_3095: penicillin-binding protein 1B [K05365; EC 2.4.99.28, 3.4.16.4]
Smal_3022: penicillin-binding protein 1C [K05367; EC 2.4.99.28]
Smal_0601: cell division protein FtsW [K03588; EC 2.4.99.28]
Smal_3449: rod shape-determining protein RodA [K05837; EC 2.4.99.28]
Smal_3450: rod shape-determining protein RodA [K05837; EC 2.4.99.28]
Smal_3451: penicillin-binding protein 2 [K05515; EC 3.4.16.4]
Smal_0597: Peptidoglycan glycosyltransferase [K03587; EC 3.4.16.4]
Smal_3554: Peptidoglycan glycosyltransferase [K03587; EC 3.4.16.4]
Smal_3446: Serine-type D-Ala-D-Ala carboxypeptidase [K07258; EC 3.4.16.4]
Smal_3640: Serine-type D-Ala-D-Ala carboxypeptidase [K07258; EC 3.4.16.4]
Smal_1102: peptidase M15B and M15C DD-carboxypeptidase VanY/endolysin [K07260; EC 3.4.17.14]

## Compounds on the reference map, across all species
UDP-N-acetyl-alpha-D-glucosamine; D-Alanine; trans,trans-Farnesyl diphosphate; UDP-N-acetylmuramoyl-L-alanyl-D-glutamate; D-Alanyl-D-alanine; UDP-N-acetylmuramate; UDP-N-acetylmuramoyl-L-alanine; di-trans,poly-cis-Undecaprenyl diphosphate; UDP-N-acetyl-3-(1-carboxyvinyl)-D-glucosamine; UDPMurNAc(oyl-L-Ala-D-gamma-Glu-L-Lys-D-Ala-D-Ala); MurAc(oyl-L-Ala-D-gamma-Glu-L-Lys-D-Ala-D-Ala)-diphospho-undecaprenol; UDP-N-acetylmuramoyl-L-alanyl-gamma-D-glutamyl-meso-2,6-diaminopimelate; UDP-N-acetylmuramoyl-L-alanyl-D-glutamyl-6-carboxy-L-lysyl-D-alanyl-D-alanine; UDP-N-acetylmuramoyl-L-alanyl-gamma-D-glutamyl-L-lysine; Undecaprenyl-diphospho-N-acetylmuramoyl-(N-acetylglucosamine)-L-alanyl-gamma-D-glutamyl-L-lysyl-D-alanyl-D-alanine; Undecaprenyl-diphospho-N-acetylmuramoyl-(N-acetylglucosamine)-L-alanyl-D-isoglutaminyl-L-lysyl-D-alanyl-D-alanine; Undecaprenyl-diphospho-N-acetylmuramoyl-(N-acetylglucosamine)-L-alanyl-D-isoglutaminyl-L-lysyl-(glycyl)5-D-alanyl-D-alanine; Crosslinked peptidoglycan; Undecaprenyl-diphospho-N-acetylmuramoyl-L-alanyl-D-glutamyl-meso-2,6-diaminopimeloyl-D-alanyl-D-alanine; Undecaprenyl-diphospho-N-acetylmuramoyl-(N-acetylglucosamine)-L-alanyl-D-glutamyl-meso-2,6-diaminopimeloyl-D-alanyl-D-alanine; Undecaprenyl-diphospho-N-acetylmuramoyl-(N-acetylglucosamine)-L-alanyl-D-isoglutaminyl-L-lysyl-(glycyl)-D-alanyl-D-alanine; Undecaprenyl-diphospho-N-acetylmuramoyl-(N-acetylglucosamine)-L-alanyl-D-isoglutaminyl-L-lysyl-(glycyl)3-D-alanyl-D-alanine; Undecaprenyl-diphospho-N-acetylmuramoyl-(N-acetylglucosamine)-L-alanyl-gamma-D-glutamyl-L-lysyl-(L-alanyl-L-alanyl)-D-alanyl-D-alanine; Undecaprenyl-diphospho-N-acetylmuramoyl-(N-acetylglucosamine)-L-alanyl-gamma-D-glutamyl-L-lysyl-(L-alanyl)-D-alanyl-D-alanine; di-trans,poly-cis-Undecaprenyl phosphate; di-trans,poly-cis-Undecaprenol; UDP-N-acetyl-alpha-D-muramoyl-L-alanyl-L-glutamate

## Related pathways
D-Amino acid metabolism; Amino sugar and nucleotide sugar metabolism; Terpenoid backbone biosynthesis
